One subsystem of Sco-GEM (hongzhonglu/AlphaGEM), a genome-scale metabolic model of Streptomyces coelicolor A3(2): 3 reactions and 5 genes.
The model file names no subsystems; reactions are grouped by the subsystem or pathway that their identifiers have in BiGG, VMH, KEGG or MetaCyc, so a group may be only a fragment of its pathway.

1. L-4-hydroxyglutamate semialdehyde dehydrogenase, EC 1.2.1.88
   L-4-Hydroxyglutamate semialdehyde + H2O + NAD+ -> L-erythro-4-Hydroxyglutamate + 2 H+ + NADH  (cytoplasm)
   Genes: SCO5520 or SCO3835

2. glyoxalate carboligase, EC 4.1.1.47
   2 Glyoxylate + H+ <-> 2-Hydroxy-3-oxopropanoate + CO2  (cytoplasm)
   Genes: SCO6201

3. glycerate kinase
   ATP + (R)-Glycerate -> 3-Phospho-D-glycerate + ADP + H+  (cytoplasm)
   Genes: SCO2145 or SCO6466

Subsystem: Glyoxylate Metabolism